One subsystem of AGORA2 Staphylococcus aureus subsp aureus M1015, a genome-scale metabolic model of Staphylococcus aureus subsp aureus M1015, version 2.01: 3 reactions and 4 genes.

1. prephenate dehydrogenase, EC 1.3.1.12
   NAD+ + Prephenate -> 3-(4-hydroxyphenyl)pyruvate + CO2 + NADH  (cytosol)
   Genes: 585156.3.852_15.peg

2. Tyrosine Transaminase, EC 2.6.1.1, 2.6.1.5, 2.6.1.57, 2.6.1.9
   2-Oxoglutarate + L-tyrosine <-> 3-(4-hydroxyphenyl)pyruvate + L-glutamate  (cytosol)
   Genes: 585156.3.1494_21.peg or 585156.3.256_17.peg

3. PrephenateNADP+ oxidoreductase(decarboxylating), EC 1.3.1.13
   NADP+ + Prephenate -> 3-(4-hydroxyphenyl)pyruvate + CO2 + NADPH  (cytosol)
   Genes: SAVG_RS09535

Subsystem: Tyrosine metabolism